Glycolysis/gluconeogenesis in Mycobacterium avium subsp paratuberculosis K 10
Subsystem of AGORA2 Mycobacterium avium subsp paratuberculosis K 10, a genome-scale metabolic model of Mycobacterium avium subsp paratuberculosis K 10, version 2.01. It holds 34 reactions and 84 genes.
Reactions are grouped by the subsystem they have in other AGORA2 strains.

1. alpha-D-Hexose 1-phosphate 1,6-phosphomutase (AHPPM)
   alpha-D-Hexose 1-phosphate <-> alpha-D-Hexose 6-phosphate  (cytoplasm)
   Genes: MAP_RS17945

2. alcohol dehydrogenase (ethanol) (ALCD2x), EC 1.1.1.1, 1.1.1.71
   Ethanol + Nicotinamide adenine dinucleotide <-> Acetaldehyde + proton + Nicotinamide adenine dinucleotide - reduced  (cytoplasm)
   Genes: MAP_RS18470 or WP_003874174.1 or WP_003875290.1 or MAP_RS15860 or MAP_RS18445 or WP_003875756.1 or WP_050750059.1 or MAP_RS03030 or WP_003873252.1 or WP_019305760.1 or MAP_RS18000 or MAP_RS07995 or WP_031351246.1 or MAP_RS08200 or MAP_RS18000 or MAP_RS07995 or WP_031351246.1 or MAP_RS08200 or WP_003873252.1 or WP_019305760.1 or MAP_RS03030 or WP_050750059.1 or WP_003875756.1 or MAP_RS15860 or MAP_RS18445 or WP_003875290.1 or WP_003874174.1 or MAP_RS18470
   Rhea 25293; KEGG R00754; MetaNetX MNXR95725

3. Aldehyde Dehydrogenase (Acetaldehyde, NAD) (ALDD2x), EC 1.2.1.3, 1.2.1.5
   Acetaldehyde + Water + Nicotinamide adenine dinucleotide -> Acetate + 2 proton + Nicotinamide adenine dinucleotide - reduced  (cytoplasm)
   Genes: MAP_RS14225 or WP_015632618.1 or WP_003873756.1 or WP_003875944.1 or MAP_RS08425 or MAP_RS03065 or WP_003875945.1 or MAP_RS18055 or MAP_RS18780 or MAP_RS10580 or WP_003874510.1 or WP_010948959.1 or WP_003875763.1 or MAP_RS11120 or WP_010950057.1 or WP_015632651.1 or MAP_RS03865 or MAP_RS20270 or WP_003875492.1 or MAP_RS11115 or MAP_RS11920 or WP_040963275.1 or MAP_RS18320 or WP_016705823.1 or WP_003874259.1 or WP_003875122.1
   Rhea 25297; KEGG R00710; MetaNetX MNXR95749

4. Acetyl Coenzyme A Synthetase (ACS), EC 6.2.1.1
   Acetate + ATP + Coenzyme A -> Acetyl-CoA + AMP + Diphosphate  (cytoplasm)
   Genes: MAP_RS02075 or WP_003877063.1
   Rhea 23179; KEGG R00235; MetaNetX MNXR95413

5. Thiamin diphosphate carboxylase (THMPPC)
   Acetaldehyde + Thiamine diphosphate <-> Hydroxy ethyl Thiamin diphosphate  (cytoplasm)
   Genes: WP_003877322.1 or MAP_RS04005 or MAP_RS04005 or WP_003877322.1
   MetaNetX MNXR73687

6. Enolase (ENO), EC 4.2.1.11
   D-Glycerate 2-phosphate <-> Water + Phosphoenolpyruvate  (cytoplasm)
   Genes: 262316.17.1036_3.peg or 262316.17.3320_3.peg
   Rhea 10167; KEGG R00658; MetaNetX MNXR97932

7. Pyruvate Kinase (PYK), EC 2.7.1.40
   ADP + proton + Phosphoenolpyruvate -> ATP + Pyruvate  (cytoplasm)
   Genes: 262316.17.1379_36.peg
   Rhea 18160; KEGG R00200; MetaNetX MNXR103371

8. L-Lactate Dehydrogenase (LDH_L), EC 1.1.1.27
   L-lactate + Nicotinamide adenine dinucleotide <-> proton + Nicotinamide adenine dinucleotide - reduced + Pyruvate  (cytoplasm)
   Genes: MAP_RS08065 or MAP_RS08065
   Rhea 23447; KEGG R00703; MetaNetX MNXR101040

9. Pyruvate,phosphate dikinase. (PPDK), EC 2.7.9.1
   ATP + hydrogenphosphate + Pyruvate -> AMP + proton + Phosphoenolpyruvate + Diphosphate  (cytoplasm)
   Genes: MAP_RS13570 or WP_003875409.1
   MetaNetX MNXR4389

10. phosphoenolpyruvate synthase (PPS), EC 2.7.9.2
   ATP + Water + Pyruvate -> AMP + 2 proton + Phosphoenolpyruvate + hydrogenphosphate  (cytoplasm)
   Genes: MAP_RS09135 or MAP_RS08030
   MetaNetX MNXR4414

11. fructose-1-phosphate kinase (FRUK), EC 2.7.1.56
   ATP + D-Fructose 1-phosphate -> ADP + D-Fructose 1,6-bisphosphate + proton  (cytoplasm)
   Genes: MAP_RS20885 or WP_003873610.1
   MetaNetX MNXR2301

12. Fructose-Bisphosphate Aldolase (FBA), EC 4.1.2.13
   D-Fructose 1,6-bisphosphate <-> Dihydroxyacetone phosphate + Glyceraldehyde 3-phosphate  (cytoplasm)
   Genes: 262316.17.4586_4.peg
   Rhea 14732; KEGG R01068; MetaNetX MNXR99459

13. Triose-Phosphate Isomerase (TPI), EC 5.3.1.1
   Dihydroxyacetone phosphate <-> Glyceraldehyde 3-phosphate  (cytoplasm)
   Genes: 262316.17.1227_45.peg
   KEGG R01015; MetaNetX MNXR104918

14. Glyceraldehyde-3-Phosphate Dehydrogenase (GAPD), EC 1.2.1.12, 1.2.1.59
   Glyceraldehyde 3-phosphate + Nicotinamide adenine dinucleotide + hydrogenphosphate <-> 3-Phospho-D-glyceroyl phosphate + proton + Nicotinamide adenine dinucleotide - reduced  (cytoplasm)
   Genes: 262316.17.1225_11.peg
   Rhea 10303; KEGG R01061; MetaNetX MNXR100040

15. Acylphosphatase (ACYP), EC 3.6.1.7
   3-Phospho-D-glyceroyl phosphate + Water -> 3-Phospho-D-glycerate + proton + hydrogenphosphate  (cytoplasm)
   Genes: MAP_RS15310
   KEGG R01515; MetaNetX MNXR95410

16. D-Glycerate-3-phosphate phosphohydrolase (GLY3PPH)
   3-Phospho-D-glycerate + Water -> D-glycerate + hydrogenphosphate  (cytoplasm)
   Genes: MAP_RS07105

17. D-Glyceraldehyde:NAD+ Oxidoreductase Ec:1.2.1.3 (r0392)
   D-Glyceraldehyde + Water + Nicotinamide adenine dinucleotide <-> D-glycerate + 2 proton + Nicotinamide adenine dinucleotide - reduced  (cytoplasm)
   Genes: MAP_RS11120 or WP_015632651.1 or WP_010950057.1 or MAP_RS03865 or WP_010948959.1 or WP_003875763.1 or WP_040963275.1 or MAP_RS11920 or MAP_RS18320 or WP_016705823.1 or WP_003875122.1 or WP_003874259.1 or WP_003875492.1 or MAP_RS20270 or MAP_RS11115 or WP_003875944.1 or MAP_RS08425 or MAP_RS03065 or WP_015632618.1 or MAP_RS14225 or WP_003873756.1 or MAP_RS18780 or MAP_RS10580 or WP_003874510.1 or WP_003875945.1 or MAP_RS18055
   MetaNetX MNXR2740

18. Phosphoglycerate Kinase (PGK), EC 2.7.2.3
   3-Phospho-D-glycerate + ATP <-> 3-Phospho-D-glyceroyl phosphate + ADP  (cytoplasm)
   Genes: 262316.17.1226_30.peg
   Rhea 14804; KEGG R01512; MetaNetX MNXR102538

19. Diphosphoglyceromutase (DPGM), EC 5.4.2.4
   3-Phospho-D-glyceroyl phosphate <-> 2,3-bisphosphonato-D-glycerate(5-) + proton  (cytoplasm)
   Genes: MAP_RS17635 or MAP_RS17330 or WP_003878987.1
   MetaNetX MNXR97765

20. Phosphoglycerate Mutase (PGM), EC 5.4.2.1, 5.4.2.11, 5.4.2.12
   D-Glycerate 2-phosphate <-> 3-Phospho-D-glycerate  (cytoplasm)
   Genes: 262316.17.1991_33.peg or 262316.17.2385_33.peg or 262316.17.3702_33.peg or 262316.17.4234_33.peg
   Rhea 15904; KEGG R01518; MetaNetX MNXR102547

21. Fructose-Bisphosphatase (FBP), EC 3.1.3.11
   D-Fructose 1,6-bisphosphate + Water -> D-Fructose 6-phosphate + hydrogenphosphate  (cytoplasm)
   Genes: 262316.17.2860_10.peg
   MetaNetX MNXR99465

22. beta-D-Glucose 6-phosphate ketol-isomerase (G6PI3), EC 5.3.1.9
   beta-D-glucose 6-phosphate <-> D-Fructose 6-phosphate  (cytoplasm)
   Genes: WP_003872837.1 or MAP_RS04515
   MetaNetX MNXR82946

23. Phosphofructokinase (PFK), EC 2.7.1.11
   ATP + D-Fructose 6-phosphate -> ADP + D-Fructose 1,6-bisphosphate + proton  (cytoplasm)
   Genes: 262316.17.3224_22.peg
   MetaNetX MNXR102507

24. Glucose-6-Phosphate Isomerase (PGI), EC 5.3.1.9
   D-Glucose 6-phosphate <-> D-Fructose 6-phosphate  (cytoplasm)
   Genes: 262316.17.931_27.peg
   MetaNetX MNXR102535

25. aldose 1-epimerase (glucose), reversible (GALM1r), EC 5.1.3.3
   beta D-glucose <-> D-glucose  (cytoplasm)
   Genes: WP_003879239.1 or MAP_RS19755
   MetaNetX MNXR93728

26. Hexokinase (D-Glucose:ATP) (HEX1), EC 2.7.1.1, 2.7.1.2
   ATP + D-glucose -> ADP + D-Glucose 6-phosphate + proton  (cytoplasm)
   Rhea 17828; KEGG R00299; MetaNetX MNXR100612

27. alpha-D-Glucose 6-phosphate ketol-isomerase (G6PI), EC 5.3.1.9
   D-Glucose 6-phosphate <-> beta-D-glucose 6-phosphate  (cytoplasm)
   Genes: MAP_RS04515 or WP_003872837.1
   MetaNetX MNXR69084

28. phosphoglucomutase (PGMT2), EC 5.4.2.2
   beta D-Glucose 1-phosphate <-> beta-D-glucose 6-phosphate  (cytoplasm)
   Genes: MAP_RS17945 or MAP_RS17945
   MetaNetX MNXR6562

29. Phosphoglucomutase (PGMT), EC 5.4.2.2, 5.4.2.5, 5.4.2.8
   D-Glucose 1-phosphate <-> D-Glucose 6-phosphate  (cytoplasm)
   Genes: MAP_RS16155 or MAP_RS17945
   KEGG R08639; MetaNetX MNXR102548

30. glucose-1-phosphate adenylyltransferase (GLGC), EC 2.7.7.27
   ATP + D-Glucose 1-phosphate + proton -> ADP alpha-D-glucoside(2-) + Diphosphate  (cytoplasm)
   Genes: unknown gene and (MAP_RS13080 or WP_003878468.1)
   MetaNetX MNXR33815

31. pyruvate dehydrogenase (dihydrolipoamide dehydrogenase) (PDHc), EC 1.8.1.4
   dihydrolipoamide + Nicotinamide adenine dinucleotide -> proton + lipoamide + Nicotinamide adenine dinucleotide - reduced  (cytoplasm)
   Genes: MAP_RS17605
   MetaNetX MNXR55548

32. 3-Phospho-D-erythronate hydro-lyase (PEHL)
   3-Phospho-D-erythronate <-> Water + Phosphoenol-4-deoxy-3-tetrulosonate  (cytoplasm)
   Genes: WP_003873634.1 or MAP_RS20760

33. Phosphoenolpyruvate Carboxykinase (GTP) (PEPCK), EC 4.1.1.32
   GTP + Oxaloacetate -> Carbon dioxide + GDP + Phosphoenolpyruvate  (cytoplasm)
   Genes: 262316.17.3875_21.peg
   MetaNetX MNXR69652

34. Phosphofructokinase (PFK_2), EC 2.7.1.11
   ATP + D-Tagatose 6-phosphate -> ADP + proton + D-Tagatose 1,6-biphosphate  (cytoplasm)
   Genes: WP_003874997.1 or MAP_RS15595 or MAP_RS20885 or WP_003873610.1
   MetaNetX MNXR4173

Genes: MAP_RS02075, WP_003877063.1, MAP_RS15310, MAP_RS17945, MAP_RS18470, WP_003874174.1, WP_003875290.1, MAP_RS15860, MAP_RS18445, WP_003875756.1, WP_050750059.1, MAP_RS03030, WP_003873252.1, WP_019305760.1, MAP_RS18000, MAP_RS07995, WP_031351246.1, MAP_RS08200, MAP_RS14225, WP_015632618.1, WP_003873756.1, WP_003875944.1, MAP_RS08425, MAP_RS03065, WP_003875945.1, MAP_RS18055, MAP_RS18780, MAP_RS10580, WP_003874510.1, WP_010948959.1, WP_003875763.1, MAP_RS11120, WP_010950057.1, WP_015632651.1, MAP_RS03865, MAP_RS20270, WP_003875492.1, MAP_RS11115, MAP_RS11920, WP_040963275.1, MAP_RS18320, WP_016705823.1, WP_003874259.1, WP_003875122.1, MAP_RS17635, MAP_RS17330, WP_003878987.1, 262316.17.1036_3.peg, 262316.17.3320_3.peg, 262316.17.4586_4.peg, 262316.17.2860_10.peg, MAP_RS20885, WP_003873610.1, MAP_RS04515, WP_003872837.1, WP_003879239.1, MAP_RS19755, 262316.17.1225_11.peg, MAP_RS13080, WP_003878468.1, MAP_RS07105, MAP_RS08065, MAP_RS17605, WP_003873634.1, MAP_RS20760, 262316.17.3875_21.peg, 262316.17.3224_22.peg, WP_003874997.1, MAP_RS15595, 262316.17.931_27.peg, 262316.17.1226_30.peg, 262316.17.1991_33.peg, 262316.17.2385_33.peg, 262316.17.3702_33.peg, 262316.17.4234_33.peg, MAP_RS16155, MAP_RS13570, WP_003875409.1, MAP_RS09135, MAP_RS08030, 262316.17.1379_36.peg, WP_003877322.1, MAP_RS04005, 262316.17.1227_45.peg